AGORA2 Blautia nov ERR2230116: Phenylalanine metabolism
Organism: Blautia nov ERR2230116
10 reactions and 14 genes.

1. 3-deoxy-D-arabino-heptulosonate 7-phosphate synthetase, EC 4.1.2.15
   D-Erythrose 4-phosphate + H2O + Phosphoenolpyruvate → 2-Dehydro-3-deoxy-D-arabino-heptonate 7-phosphate + phosphate  (cytosol)
   Genes: unknown gene and ERR2230116.contigs.RAST.CDS.2996 and unknown gene

2. 3-dehydroquinate synthase, EC 4.2.3.4
   2-Dehydro-3-deoxy-D-arabino-heptonate 7-phosphate → 3-Dehydroquinate + phosphate  (cytosol)
   Genes: ERR2230116.contigs.RAST.CDS.3465

3. 3-dehydroquinate dehydratase, irreversible, EC 4.2.1.10
   3-Dehydroquinate → 3-Dehydroshikimate + H2O  (cytosol)
   Genes: ERR2230116.contigs.RAST.CDS.2957

4. shikimate dehydrogenase, EC 1.1.1.25
   3-Dehydroshikimate + H+ + NADPH ⇌ NADP+ + Shikimate  (cytosol)
   Genes: ERR2230116.contigs.RAST.CDS.114 or ERR2230116.contigs.RAST.CDS.2960 or ERR2230116.contigs.RAST.CDS.2956

5. shikimate kinase, EC 2.7.1.71
   ATP + Shikimate → ADP + H+ + Shikimate 5-phosphate  (cytosol)
   Genes: ERR2230116.contigs.RAST.CDS.698 or ERR2230116.contigs.RAST.CDS.1036 or ERR2230116.contigs.RAST.CDS.2964

6. 3-phosphoshikimate 1-carboxyvinyltransferase, EC 2.5.1.19
   Phosphoenolpyruvate + Shikimate 5-phosphate ⇌ 5-O-(1-Carboxyvinyl)-3-phosphoshikimate + phosphate  (cytosol)
   Genes: ERR2230116.contigs.RAST.CDS.3406

7. chorismate synthase, EC 4.2.3.5
   5-O-(1-Carboxyvinyl)-3-phosphoshikimate → chorismate + phosphate  (cytosol)
   Genes: ERR2230116.contigs.RAST.CDS.2426

8. L-arogenate:2-oxoglutarate aminotransferase, EC 2.6.1.57
   L-Arogenate + Oxaloacetate ⇌ L-aspartate + Prephenate  (cytosol)
   Genes: ERR2230116.contigs.RAST.CDS.1959

9. prephenate dehydratase, EC 4.2.1.51
   H+ + Prephenate → CO2 + H2O + keto-phenylpyruvate  (cytosol)
   Genes: ERR2230116.contigs.RAST.CDS.2793

10. Phenylalanine Transaminase, EC 2.6.1.1, 2.6.1.42, 2.6.1.5, 2.6.1.57, 2.6.1.58, 2.6.1.9
   2-Oxoglutarate + L-phenylalanine ⇌ L-glutamate + keto-phenylpyruvate  (cytosol)
   Genes: ERR2230116.contigs.RAST.CDS.1959 or (unknown gene and ERR2230116.contigs.RAST.CDS.734)